A KEGG organism pathway
Organism: Fulvivirga lutea (Prokaryotes > Bacteria > Bacteroidota > Fulvivirga)
Projected from a reference pathway through KEGG orthologs, so not all of it need apply to this organism.

Reaction sequence 1
(1) Acetyl-[acyl-carrier protein] + Malonyl-[acyl-carrier protein] => Acetoacetyl-[acp]. Acetyl-[acyl-carrier protein] + Malonyl-[acyl-carrier protein] <=> Acetoacetyl-[acp] + CO2 + Acyl-carrier protein (R04355, EC 2.3.1.179). Catalysed by 3-oxoacyl-[acyl-carrier-protein] synthase II: fabF (JR347_02755), fabF (JR347_15290).
(2) Acetoacetyl-[acp] => (3R)-3-Hydroxybutanoyl-[acyl-carrier protein]. (3R)-3-Hydroxybutanoyl-[acyl-carrier protein] + NADP+ <=> Acetoacetyl-[acp] + NADPH + H+ (R04533, EC 1.1.1.100). Catalysed by 3-oxoacyl-[acyl-carrier protein] reductase: JR347_00140, fabG (JR347_05585), JR347_13340.
(3) (3R)-3-Hydroxybutanoyl-[acyl-carrier protein] => But-2-enoyl-[acyl-carrier protein]. (3R)-3-Hydroxybutanoyl-[acyl-carrier protein] <=> But-2-enoyl-[acyl-carrier protein] + H2O (R04428, EC 4.2.1.59). Catalysed by UDP-3-O-[3-hydroxymyristoyl] N-acetylglucosamine deacetylase / 3-hydroxyacyl-[acyl-carrier-protein] dehydratase: JR347_08420.
(4) But-2-enoyl-[acyl-carrier protein] => Butyryl-[acp]. Butyryl-[acp] + NAD+ <=> But-2-enoyl-[acyl-carrier protein] + NADH + H+ (R04429, EC 1.3.1.9). Catalysed by enoyl-[acyl-carrier protein] reductase I: JR347_09925; enoyl-[acyl-carrier protein] reductase II: JR347_02690. Alternatively: Butyryl-[acp] + NADP+ <=> But-2-enoyl-[acyl-carrier protein] + NADPH + H+ (R04430, EC 1.3.1.10). Catalysed by enoyl-[acyl-carrier protein] reductase I: JR347_09925.
(5) Butyryl-[acp] + Malonyl-[acyl-carrier protein] => 3-Oxohexanoyl-[acp]. Butyryl-[acp] + Malonyl-[acyl-carrier protein] <=> 3-Oxohexanoyl-[acp] + CO2 + Acyl-carrier protein (R04952, EC 2.3.1.179). Catalysed by 3-oxoacyl-[acyl-carrier-protein] synthase II: fabF.
(6) 3-Oxohexanoyl-[acp] => (3R)-3-Hydroxyhexanoyl-[acyl-carrier protein]. (3R)-3-Hydroxyhexanoyl-[acyl-carrier protein] + NADP+ <=> 3-Oxohexanoyl-[acp] + NADPH + H+ (R04953, EC 1.1.1.100). Catalysed by 3-oxoacyl-[acyl-carrier protein] reductase: JR347_00140, fabG, JR347_13340.
(7) (3R)-3-Hydroxyhexanoyl-[acyl-carrier protein] => trans-Hex-2-enoyl-[acp]. (3R)-3-Hydroxyhexanoyl-[acyl-carrier protein] <=> trans-Hex-2-enoyl-[acp] + H2O (R04954, EC 4.2.1.59). Catalysed by UDP-3-O-[3-hydroxymyristoyl] N-acetylglucosamine deacetylase / 3-hydroxyacyl-[acyl-carrier-protein] dehydratase: JR347_08420.
(8) trans-Hex-2-enoyl-[acp] => Hexanoyl-[acp]. Hexanoyl-[acp] + NAD+ <=> trans-Hex-2-enoyl-[acp] + NADH + H+ (R04955, EC 1.3.1.9). Catalysed by enoyl-[acyl-carrier protein] reductase I: JR347_09925; enoyl-[acyl-carrier protein] reductase II: JR347_02690. Alternatively: Hexanoyl-[acp] + NADP+ <=> trans-Hex-2-enoyl-[acp] + NADPH + H+ (R04956, EC 1.3.1.10). Catalysed by enoyl-[acyl-carrier protein] reductase I: JR347_09925.
(9) Hexanoyl-[acp] + Malonyl-[acyl-carrier protein] => 3-Oxooctanoyl-[acp]. Hexanoyl-[acp] + Malonyl-[acyl-carrier protein] <=> 3-Oxooctanoyl-[acp] + CO2 + Acyl-carrier protein (R04957, EC 2.3.1.179). Catalysed by 3-oxoacyl-[acyl-carrier-protein] synthase II: fabF.
(10) 3-Oxooctanoyl-[acp] => (3R)-3-Hydroxyoctanoyl-[acyl-carrier protein]. (3R)-3-Hydroxyoctanoyl-[acyl-carrier protein] + NADP+ <=> 3-Oxooctanoyl-[acp] + NADPH + H+ (R04536, EC 1.1.1.100). Catalysed by 3-oxoacyl-[acyl-carrier protein] reductase: JR347_00140, fabG, JR347_13340.
(11) (3R)-3-Hydroxyoctanoyl-[acyl-carrier protein] => trans-Oct-2-enoyl-[acp]. (3R)-3-Hydroxyoctanoyl-[acyl-carrier protein] <=> trans-Oct-2-enoyl-[acp] + H2O (R04537, EC 4.2.1.59). Catalysed by UDP-3-O-[3-hydroxymyristoyl] N-acetylglucosamine deacetylase / 3-hydroxyacyl-[acyl-carrier-protein] dehydratase: JR347_08420.
(12) trans-Oct-2-enoyl-[acp] => Octanoyl-[acp]. Octanoyl-[acp] + NAD+ <=> trans-Oct-2-enoyl-[acp] + NADH + H+ (R04958, EC 1.3.1.9). Catalysed by enoyl-[acyl-carrier protein] reductase I: JR347_09925; enoyl-[acyl-carrier protein] reductase II: JR347_02690. Alternatively: Octanoyl-[acp] + NADP+ <=> trans-Oct-2-enoyl-[acp] + NADPH + H+ (R04959, EC 1.3.1.10). Catalysed by enoyl-[acyl-carrier protein] reductase I: JR347_09925.
(13) Octanoyl-[acp] + Malonyl-[acyl-carrier protein] => 3-Oxodecanoyl-[acp]. Octanoyl-[acp] + Malonyl-[acyl-carrier protein] <=> 3-Oxodecanoyl-[acp] + CO2 + Acyl-carrier protein (R04960, EC 2.3.1.179). Catalysed by 3-oxoacyl-[acyl-carrier-protein] synthase II: fabF.
(14) 3-Oxodecanoyl-[acp] => (3R)-3-Hydroxydecanoyl-[acyl-carrier protein]. (3R)-3-Hydroxydecanoyl-[acyl-carrier protein] + NADP+ <=> 3-Oxodecanoyl-[acp] + NADPH (R04534, EC 1.1.1.100). Catalysed by 3-oxoacyl-[acyl-carrier protein] reductase: JR347_00140, fabG, JR347_13340.
(15) (3R)-3-Hydroxydecanoyl-[acyl-carrier protein] => trans-Dec-2-enoyl-[acp]. (3R)-3-Hydroxydecanoyl-[acyl-carrier protein] <=> trans-Dec-2-enoyl-[acp] + H2O (R04535, EC 4.2.1.59). Catalysed by UDP-3-O-[3-hydroxymyristoyl] N-acetylglucosamine deacetylase / 3-hydroxyacyl-[acyl-carrier-protein] dehydratase: JR347_08420.
(16) trans-Dec-2-enoyl-[acp] => Decanoyl-[acp]. Decanoyl-[acp] + NAD+ <=> trans-Dec-2-enoyl-[acp] + NADH + H+ (R04961, EC 1.3.1.9). Catalysed by enoyl-[acyl-carrier protein] reductase I: JR347_09925; enoyl-[acyl-carrier protein] reductase II: JR347_02690. Alternatively: Decanoyl-[acp] + NADP+ <=> trans-Dec-2-enoyl-[acp] + NADPH + H+ (R04962, EC 1.3.1.10). Catalysed by enoyl-[acyl-carrier protein] reductase I: JR347_09925.
(17) Decanoyl-[acp] + Malonyl-[acyl-carrier protein] => 3-Oxododecanoyl-[acp]. Decanoyl-[acp] + Malonyl-[acyl-carrier protein] <=> 3-Oxododecanoyl-[acp] + CO2 + Acyl-carrier protein (R04963, EC 2.3.1.179). Catalysed by 3-oxoacyl-[acyl-carrier-protein] synthase II: fabF.
(18) 3-Oxododecanoyl-[acp] => (3R)-3-Hydroxydodecanoyl-[acyl-carrier protein]. (3R)-3-Hydroxydodecanoyl-[acyl-carrier protein] + NADP+ <=> 3-Oxododecanoyl-[acp] + NADPH + H+ (R04964, EC 1.1.1.100). Catalysed by 3-oxoacyl-[acyl-carrier protein] reductase: JR347_00140, fabG, JR347_13340.
(19) (3R)-3-Hydroxydodecanoyl-[acyl-carrier protein] => trans-Dodec-2-enoyl-[acp]. (3R)-3-Hydroxydodecanoyl-[acyl-carrier protein] <=> trans-Dodec-2-enoyl-[acp] + H2O (R04965, EC 4.2.1.59). Catalysed by UDP-3-O-[3-hydroxymyristoyl] N-acetylglucosamine deacetylase / 3-hydroxyacyl-[acyl-carrier-protein] dehydratase: JR347_08420.
(20) trans-Dodec-2-enoyl-[acp] => Dodecanoyl-[acyl-carrier protein]. Dodecanoyl-[acyl-carrier protein] + NAD+ <=> trans-Dodec-2-enoyl-[acp] + NADH + H+ (R04724, EC 1.3.1.9). Catalysed by enoyl-[acyl-carrier protein] reductase I: JR347_09925; enoyl-[acyl-carrier protein] reductase II: JR347_02690. Alternatively: Dodecanoyl-[acyl-carrier protein] + NADP+ <=> trans-Dodec-2-enoyl-[acp] + NADPH + H+ (R04725, EC 1.3.1.10). Catalysed by enoyl-[acyl-carrier protein] reductase I: JR347_09925.
(21) Dodecanoyl-[acyl-carrier protein] + Malonyl-[acyl-carrier protein] => 3-Oxotetradecanoyl-[acp]. Dodecanoyl-[acyl-carrier protein] + Malonyl-[acyl-carrier protein] <=> 3-Oxotetradecanoyl-[acp] + CO2 + Acyl-carrier protein (R04726, EC 2.3.1.179). Catalysed by 3-oxoacyl-[acyl-carrier-protein] synthase II: fabF.
(22) 3-Oxotetradecanoyl-[acp] => (3R)-3-Hydroxytetradecanoyl-[acyl-carrier protein]. (3R)-3-Hydroxytetradecanoyl-[acyl-carrier protein] + NADP+ <=> 3-Oxotetradecanoyl-[acp] + NADPH + H+ (R04566, EC 1.1.1.100). Catalysed by 3-oxoacyl-[acyl-carrier protein] reductase: JR347_00140, fabG, JR347_13340.
(23) (3R)-3-Hydroxytetradecanoyl-[acyl-carrier protein] => trans-Tetradec-2-enoyl-[acp]. (3R)-3-Hydroxytetradecanoyl-[acyl-carrier protein] <=> trans-Tetradec-2-enoyl-[acp] + H2O (R04568, EC 4.2.1.59). Catalysed by UDP-3-O-[3-hydroxymyristoyl] N-acetylglucosamine deacetylase / 3-hydroxyacyl-[acyl-carrier-protein] dehydratase: JR347_08420.
(24) trans-Tetradec-2-enoyl-[acp] => Tetradecanoyl-[acp]. Tetradecanoyl-[acp] + NAD+ <=> trans-Tetradec-2-enoyl-[acp] + NADH + H+ (R04966, EC 1.3.1.9). Catalysed by enoyl-[acyl-carrier protein] reductase I: JR347_09925; enoyl-[acyl-carrier protein] reductase II: JR347_02690. Alternatively: Tetradecanoyl-[acp] + NADP+ <=> trans-Tetradec-2-enoyl-[acp] + NADPH + H+ (R04967, EC 1.3.1.10). Catalysed by enoyl-[acyl-carrier protein] reductase I: JR347_09925.
(25) Tetradecanoyl-[acp] + Malonyl-[acyl-carrier protein] => 3-Oxohexadecanoyl-[acp]. Tetradecanoyl-[acp] + Malonyl-[acyl-carrier protein] <=> 3-Oxohexadecanoyl-[acp] + CO2 + Acyl-carrier protein (R04968, EC 2.3.1.179). Catalysed by 3-oxoacyl-[acyl-carrier-protein] synthase II: fabF.
(26) 3-Oxohexadecanoyl-[acp] => (3R)-3-Hydroxypalmitoyl-[acyl-carrier protein]. (3R)-3-Hydroxypalmitoyl-[acyl-carrier protein] + NADP+ <=> 3-Oxohexadecanoyl-[acp] + NADPH + H+ (R04543, EC 1.1.1.100). Catalysed by 3-oxoacyl-[acyl-carrier protein] reductase: JR347_00140, fabG, JR347_13340.
(27) (3R)-3-Hydroxypalmitoyl-[acyl-carrier protein] => trans-Hexadec-2-enoyl-[acp]. (3R)-3-Hydroxypalmitoyl-[acyl-carrier protein] <=> trans-Hexadec-2-enoyl-[acp] + H2O (R04544, EC 4.2.1.59). Catalysed by UDP-3-O-[3-hydroxymyristoyl] N-acetylglucosamine deacetylase / 3-hydroxyacyl-[acyl-carrier-protein] dehydratase: JR347_08420.
(28) trans-Hexadec-2-enoyl-[acp] => Hexadecanoyl-[acp]. Hexadecanoyl-[acp] + NAD+ <=> trans-Hexadec-2-enoyl-[acp] + NADH + H+ (R04969, EC 1.3.1.9). Catalysed by enoyl-[acyl-carrier protein] reductase I: JR347_09925; enoyl-[acyl-carrier protein] reductase II: JR347_02690. Alternatively: Hexadecanoyl-[acp] + NADP+ <=> trans-Hexadec-2-enoyl-[acp] + NADPH + H+ (R04970, EC 1.3.1.10). Catalysed by enoyl-[acyl-carrier protein] reductase I: JR347_09925.

Reaction sequence 2
(1) Palmitoyl-CoA => trans-Hexadec-2-enoyl-CoA. Palmitoyl-CoA + FAD <=> trans-Hexadec-2-enoyl-CoA + FADH2 (R01279, EC 1.3.8.7). Catalysed by acyl-CoA dehydrogenase: JR347_00435.
(2) trans-Hexadec-2-enoyl-CoA <=> (S)-3-Hydroxyhexadecanoyl-CoA. (S)-3-Hydroxyhexadecanoyl-CoA <=> trans-Hexadec-2-enoyl-CoA + H2O (R04738, EC 4.2.1.17). Catalysed by enoyl-CoA hydratase: JR347_00925.
(3) (S)-3-Hydroxyhexadecanoyl-CoA <=> 3-Oxopalmitoyl-CoA. (S)-3-Hydroxyhexadecanoyl-CoA + NAD+ <=> 3-Oxopalmitoyl-CoA + NADH + H+ (R04737, EC 1.1.1.35). Catalysed by 3-hydroxyacyl-CoA dehydrogenase: JR347_03345.
(4) 3-Oxopalmitoyl-CoA <=> Tetradecanoyl-CoA + Acetyl-CoA. Tetradecanoyl-CoA + Acetyl-CoA <=> CoA + 3-Oxopalmitoyl-CoA (R03991, EC 2.3.1.16). Catalysed by acetyl-CoA acyltransferase: JR347_03340.
(5) Tetradecanoyl-CoA => trans-Tetradec-2-enoyl-CoA. Tetradecanoyl-CoA + FAD <=> trans-Tetradec-2-enoyl-CoA + FADH2 (R03990, EC 1.3.8.7). Catalysed by acyl-CoA dehydrogenase: JR347_00435.
(6) trans-Tetradec-2-enoyl-CoA <=> (S)-3-Hydroxytetradecanoyl-CoA. (S)-3-Hydroxytetradecanoyl-CoA <=> trans-Tetradec-2-enoyl-CoA + H2O (R04740, EC 4.2.1.17). Catalysed by enoyl-CoA hydratase: JR347_00925.
(7) (S)-3-Hydroxytetradecanoyl-CoA <=> 3-Oxotetradecanoyl-CoA. (S)-3-Hydroxytetradecanoyl-CoA + NAD+ <=> 3-Oxotetradecanoyl-CoA + NADH (R04739, EC 1.1.1.35). Catalysed by 3-hydroxyacyl-CoA dehydrogenase: JR347_03345.
(8) 3-Oxotetradecanoyl-CoA <=> Lauroyl-CoA + Acetyl-CoA. Lauroyl-CoA + Acetyl-CoA <=> CoA + 3-Oxotetradecanoyl-CoA (R03858, EC 2.3.1.16). Catalysed by acetyl-CoA acyltransferase: JR347_03340.
(9) Lauroyl-CoA => 2-trans-Dodecenoyl-CoA. Lauroyl-CoA + FAD <=> 2-trans-Dodecenoyl-CoA + FADH2 (R03857, EC 1.3.8.7). Catalysed by acyl-CoA dehydrogenase: JR347_00435.
(10) 2-trans-Dodecenoyl-CoA <=> (S)-3-Hydroxydodecanoyl-CoA. (S)-3-Hydroxydodecanoyl-CoA <=> 2-trans-Dodecenoyl-CoA + H2O (R04170, EC 4.2.1.17). Catalysed by enoyl-CoA hydratase: JR347_00925.
(11) (S)-3-Hydroxydodecanoyl-CoA <=> 3-Oxododecanoyl-CoA. (S)-3-Hydroxydodecanoyl-CoA + NAD+ <=> 3-Oxododecanoyl-CoA + NADH + H+ (R04741, EC 1.1.1.35). Catalysed by 3-hydroxyacyl-CoA dehydrogenase: JR347_03345.
(12) 3-Oxododecanoyl-CoA <=> Decanoyl-CoA + Acetyl-CoA. Decanoyl-CoA + Acetyl-CoA <=> CoA + 3-Oxododecanoyl-CoA (R04742, EC 2.3.1.16). Catalysed by acetyl-CoA acyltransferase: JR347_03340.
(13) Decanoyl-CoA => trans-Dec-2-enoyl-CoA. Decanoyl-CoA + FAD <=> trans-Dec-2-enoyl-CoA + FADH2 (R04754, EC 1.3.8.7). Catalysed by acyl-CoA dehydrogenase: JR347_00435.
(14) trans-Dec-2-enoyl-CoA <=> (S)-Hydroxydecanoyl-CoA. (S)-Hydroxydecanoyl-CoA <=> trans-Dec-2-enoyl-CoA + H2O (R04744, EC 4.2.1.17). Catalysed by enoyl-CoA hydratase: JR347_00925.
(15) (S)-Hydroxydecanoyl-CoA <=> 3-Oxodecanoyl-CoA. (S)-Hydroxydecanoyl-CoA + NAD+ <=> 3-Oxodecanoyl-CoA + NADH + H+ (R04743, EC 1.1.1.35). Catalysed by 3-hydroxyacyl-CoA dehydrogenase: JR347_03345.
(16) 3-Oxodecanoyl-CoA <=> Octanoyl-CoA + Acetyl-CoA. Octanoyl-CoA + Acetyl-CoA <=> CoA + 3-Oxodecanoyl-CoA (R03778, EC 2.3.1.16). Catalysed by acetyl-CoA acyltransferase: JR347_03340.
(17) Octanoyl-CoA => trans-Oct-2-enoyl-CoA. Octanoyl-CoA + FAD <=> trans-Oct-2-enoyl-CoA + FADH2 (R03777, EC 1.3.8.7). Catalysed by acyl-CoA dehydrogenase: JR347_00435.
(18) trans-Oct-2-enoyl-CoA <=> (S)-3-Hydroxyoctanoyl-CoA. (S)-3-Hydroxyoctanoyl-CoA <=> trans-Oct-2-enoyl-CoA + H2O (R04746, EC 4.2.1.17). Catalysed by enoyl-CoA hydratase: JR347_00925.
(19) (S)-3-Hydroxyoctanoyl-CoA <=> 3-Oxooctanoyl-CoA. (S)-3-Hydroxyoctanoyl-CoA + NAD+ <=> 3-Oxooctanoyl-CoA + NADH + H+ (R04745, EC 1.1.1.35). Catalysed by 3-hydroxyacyl-CoA dehydrogenase: JR347_03345.
(20) 3-Oxooctanoyl-CoA <=> Hexanoyl-CoA + Acetyl-CoA. Hexanoyl-CoA + Acetyl-CoA <=> CoA + 3-Oxooctanoyl-CoA (R04747, EC 2.3.1.16). Catalysed by acetyl-CoA acyltransferase: JR347_03340.
(21) Hexanoyl-CoA => trans-Hex-2-enoyl-CoA. Hexanoyl-CoA + FAD <=> trans-Hex-2-enoyl-CoA + FADH2 (R04751, EC 1.3.8.7). Catalysed by acyl-CoA dehydrogenase: JR347_00435.
(22) trans-Hex-2-enoyl-CoA <=> (S)-Hydroxyhexanoyl-CoA. (S)-Hydroxyhexanoyl-CoA <=> trans-Hex-2-enoyl-CoA + H2O (R04749, EC 4.2.1.17). Catalysed by enoyl-CoA hydratase: JR347_00925.
(23) (S)-Hydroxyhexanoyl-CoA <=> 3-Oxohexanoyl-CoA. (S)-Hydroxyhexanoyl-CoA + NAD+ <=> 3-Oxohexanoyl-CoA + NADH + H+ (R04748, EC 1.1.1.35). Catalysed by 3-hydroxyacyl-CoA dehydrogenase: JR347_03345.
(24) 3-Oxohexanoyl-CoA <=> Butanoyl-CoA + Acetyl-CoA. Acetyl-CoA + Butanoyl-CoA <=> CoA + 3-Oxohexanoyl-CoA (R01177, EC 2.3.1.16, 2.3.1.9). Catalysed by acetyl-CoA C-acetyltransferase: JR347_11600; acetyl-CoA acyltransferase: JR347_03340.
(25) Butanoyl-CoA <=> Crotonoyl-CoA. Butanoyl-CoA + FAD <=> FADH2 + Crotonoyl-CoA (R01175, EC 1.3.8.7). Catalysed by acyl-CoA dehydrogenase: JR347_00435.
(26) Crotonoyl-CoA <=> (S)-3-Hydroxybutanoyl-CoA. (S)-3-Hydroxybutanoyl-CoA <=> Crotonoyl-CoA + H2O (R03026, EC 4.2.1.17). Catalysed by enoyl-CoA hydratase: JR347_00925.
(27) (S)-3-Hydroxybutanoyl-CoA <=> Acetoacetyl-CoA. (S)-3-Hydroxybutanoyl-CoA + NAD+ <=> Acetoacetyl-CoA + NADH + H+ (R01975, EC 1.1.1.35). Catalysed by 3-hydroxyacyl-CoA dehydrogenase: JR347_03345.
(28) Acetoacetyl-CoA <=> Acetyl-CoA. 2 Acetyl-CoA <=> CoA + Acetoacetyl-CoA (R00238, EC 2.3.1.16, 2.3.1.9). Catalysed by acetyl-CoA C-acetyltransferase: JR347_11600; acetyl-CoA acyltransferase: JR347_03340.

Reaction sequence 3 (genes listed for only part of it)
(1) Acetyl-CoA => Malonyl-CoA. ATP + Acetyl-CoA + HCO3- <=> ADP + Orthophosphate + Malonyl-CoA (R00742, EC 6.4.1.2). Catalysed by acetyl-CoA carboxylase, biotin carboxylase subunit: accC (JR347_15555); acetyl-CoA carboxylase carboxyl transferase subunit alpha: JR347_12380; acetyl-CoA carboxylase carboxyl transferase subunit beta: JR347_05465; acetyl-CoA carboxylase biotin carboxyl carrier protein: accB (JR347_15550).
(2) Malonyl-CoA => Malonyl-[acyl-carrier protein]. Malonyl-CoA + Acyl-carrier protein <=> CoA + Malonyl-[acyl-carrier protein] (R01626, EC 2.3.1.39). Catalysed by [acyl-carrier-protein] S-malonyltransferase: fabD (JR347_15450).
(3) From the substrate of step 1: Acetyl-CoA => Acetyl-[acyl-carrier protein]. Reaction R01624. No gene is listed for this step.
(4) Acetyl-[acyl-carrier protein] + Malonyl-[acyl-carrier protein] => Acetoacetyl-[acp]. Reaction R04355 (fabF), as in step 1 of reaction sequence 1.
Alternative to steps 3-4: Acetyl-CoA + Malonyl-[acyl-carrier protein] => Acetoacetyl-[acp]. Acetyl-CoA + Malonyl-[acyl-carrier protein] <=> Acetoacetyl-[acp] + CoA + CO2 (R10707, EC 2.3.1.180). Catalysed by 3-oxoacyl-[acyl-carrier-protein] synthase III: JR347_07265, JR347_10445, JR347_15540.

Further reactions
Hexadecanoic acid => Palmitoyl-CoA. ATP + Hexadecanoic acid + CoA <=> AMP + Palmitoyl-CoA + Diphosphate (R01280, EC 6.2.1.3). Catalysed by long-chain-fatty-acid---CoA ligase: JR347_03395, JR347_11465.
Hexadecanoyl-[acp] => 3-Oxostearoyl-[acp]. Hexadecanoyl-[acp] + Malonyl-[acyl-carrier protein] <=> 3-Oxostearoyl-[acp] + Acyl-carrier protein + CO2 (R07762, EC 2.3.1.179). Catalysed by 3-oxoacyl-[acyl-carrier-protein] synthase II: fabF.
3-Oxostearoyl-[acp] => (3R)-3-Hydroxyoctadecanoyl-[acyl-carrier protein]. 3-Oxostearoyl-[acp] + NADPH + H+ <=> (3R)-3-Hydroxyoctadecanoyl-[acyl-carrier protein] + NADP+ (R07763, EC 1.1.1.100). Catalysed by 3-oxoacyl-[acyl-carrier protein] reductase: JR347_00140, fabG, JR347_13340.
(2E)-Octadecenoyl-[acp] => Octadecanoyl-[acyl-carrier protein]. (2E)-Octadecenoyl-[acp] + NADH + H+ <=> Octadecanoyl-[acyl-carrier protein] + NAD+ (R07765, EC 1.3.1.9). Catalysed by enoyl-[acyl-carrier protein] reductase I: JR347_09925; enoyl-[acyl-carrier protein] reductase II: JR347_02690.
Links Stearoyl-CoA and Oleoyl-CoA. Stearoyl-CoA + 2 Ferrocytochrome b5 + Oxygen + 2 H+ <=> Oleoyl-CoA + 2 Ferricytochrome b5 + 2 H2O (R02222, EC 1.14.19.1). Catalysed by stearoyl-CoA desaturase (Delta-9 desaturase): JR347_01105, JR347_04280.

Name of this pathway: Fatty acid metabolism - Fulvivirga lutea
KEGG pathway fuv01212
Class: Pathway map

Modules complete in this genome
beta-Oxidation, acyl-CoA synthesis (M00086)
Fatty acid biosynthesis, initiation (M00082)
Fatty acid biosynthesis, elongation (M00083)
beta-Oxidation (M00087)
